Xylene degradation in Clostridioides difficile CD37
Subsystem of AGORA2 Clostridioides difficile CD37, a genome-scale metabolic model of Clostridioides difficile CD37, version 2.01. It holds 3 reactions and 2 genes.

1. 2-Hydroxy-3-carboxy-6-oxo-7-methylocta-2,4-dienoate carboxy-lyase (HCMODCL)
   2-Hydroxy-3-carboxy-6-oxo-7-methylocta-2,4-dienoate + H+ ⇌ 2-Hydroxy-6-oxo-7-methylocta-2,4-dienoate + CO2  (cytosol)
   Genes: aspD

2. 2-Hydroxy-6-oxo-7-methylocta-2,4-dienoate acylhydrolase (HMODAH)
   2-Hydroxy-6-oxo-7-methylocta-2,4-dienoate + H2O ⇌ H+ + Isobutyrate, 2-Methylpropanoate + 2-Oxopent-4-enoate  (cytosol)
   Genes: MUI_RS0114190

3. 2-hydroxymuconic semi-aldehyde (m-xylene) (HMSALD)
   Acetate + H+ + 2-Oxopent-4-enoate ⇌ 2-Hydroxy-6-oxo-hept-2,4-dienoate + H2O  (cytosol)
   Genes: MUI_RS0114190

Genes: aspD, MUI_RS0114190